A KEGG organism pathway
Organism: Alistipes senegalensis (Prokaryotes > Bacteria > Bacteroidota > Alistipes)
Projected from a reference pathway through KEGG orthologs, so not all of it need apply to this organism.
Only part of this genome's gene assignments is listed here.

[Reaction sequence 1]
1) Pyruvate => (S)-2-Acetolactate. (S)-2-Acetolactate + CO2 <=> 2 Pyruvate (R00226, EC 2.2.1.6). Catalysed by acetolactate synthase I/II/III large subunit: ilvB (NQ519_01385); acetolactate synthase I/III small subunit: ilvN (NQ519_01390).
2) (S)-2-Acetolactate <=> 3-Hydroxy-3-methyl-2-oxobutanoic acid (R05071, EC 1.1.1.86). Catalysed by ketol-acid reductoisomerase: ilvC (NQ519_01395).
3) 3-Hydroxy-3-methyl-2-oxobutanoic acid => (R)-2,3-Dihydroxy-3-methylbutanoate. (R)-2,3-Dihydroxy-3-methylbutanoate + NADP+ <=> 3-Hydroxy-3-methyl-2-oxobutanoic acid + NADPH + H+ (R04440, EC 1.1.1.86). Catalysed by ketol-acid reductoisomerase: ilvC.
  Alternative to steps 2-3: (S)-2-Acetolactate => (R)-2,3-Dihydroxy-3-methylbutanoate. (R)-2,3-Dihydroxy-3-methylbutanoate + NADP+ <=> (S)-2-Acetolactate + NADPH + H+ (R04439, EC 1.1.1.86). Catalysed by ketol-acid reductoisomerase: ilvC.
4) (R)-2,3-Dihydroxy-3-methylbutanoate => 3-Methyl-2-oxobutanoic acid. (R)-2,3-Dihydroxy-3-methylbutanoate <=> 3-Methyl-2-oxobutanoic acid + H2O (R04441, EC 4.2.1.9). Catalysed by dihydroxy-acid dehydratase: ilvD (NQ519_01380).
5) 3-Methyl-2-oxobutanoic acid <=> L-Valine. L-Valine + 2-Oxoglutarate <=> 3-Methyl-2-oxobutanoic acid + L-Glutamate (R01214, EC 2.6.1.42). Catalysed by branched-chain amino acid aminotransferase: NQ519_06915.
6) New starting compound: 2-Oxobutanoate => (S)-2-Aceto-2-hydroxybutanoate. Pyruvate + 2-Oxobutanoate <=> (S)-2-Aceto-2-hydroxybutanoate + CO2 (R08648, EC 2.2.1.6). Catalysed by acetolactate synthase I/II/III large subunit: ilvB; acetolactate synthase I/III small subunit: ilvN.
7) (S)-2-Aceto-2-hydroxybutanoate <=> (R)-3-Hydroxy-3-methyl-2-oxopentanoate (R05069, EC 1.1.1.86). Catalysed by ketol-acid reductoisomerase: ilvC.
8) (R)-3-Hydroxy-3-methyl-2-oxopentanoate => (R)-2,3-Dihydroxy-3-methylpentanoate. (R)-2,3-Dihydroxy-3-methylpentanoate + NADP+ <=> (R)-3-Hydroxy-3-methyl-2-oxopentanoate + NADPH + H+ (R05068, EC 1.1.1.86). Catalysed by ketol-acid reductoisomerase: ilvC.
9) (R)-2,3-Dihydroxy-3-methylpentanoate => (S)-3-Methyl-2-oxopentanoic acid. (R)-2,3-Dihydroxy-3-methylpentanoate <=> (S)-3-Methyl-2-oxopentanoic acid + H2O (R05070, EC 4.2.1.9). Catalysed by dihydroxy-acid dehydratase: ilvD.
10) (S)-3-Methyl-2-oxopentanoic acid <=> L-Isoleucine. L-Isoleucine + 2-Oxoglutarate <=> (S)-3-Methyl-2-oxopentanoic acid + L-Glutamate (R02199, EC 2.6.1.42). Catalysed by branched-chain amino acid aminotransferase: NQ519_06915.

[Reaction sequence 2 (genes listed for only part of it)]
1) Pyruvate => (R)-2-Methylmalate. Reaction R07399.
2) (R)-2-Methylmalate => 2-Methylmaleate. (R)-2-Methylmalate <=> 2-Methylmaleate + H2O (R03896, EC 4.2.1.35). Catalysed by 3-isopropylmalate/(R)-2-methylmalate dehydratase large subunit: leuC (NQ519_00265); 3-isopropylmalate/(R)-2-methylmalate dehydratase small subunit: leuD (NQ519_00260).
3) 2-Methylmaleate => D-erythro-3-Methylmalate. 2-Methylmaleate + H2O <=> D-erythro-3-Methylmalate (R03898, EC 4.2.1.35). Catalysed by 3-isopropylmalate/(R)-2-methylmalate dehydratase large subunit: leuC; 3-isopropylmalate/(R)-2-methylmalate dehydratase small subunit: leuD.
4) D-erythro-3-Methylmalate => 2-Oxobutanoate. 2-Oxobutanoate + CO2 + NADH + H+ <=> D-erythro-3-Methylmalate + NAD+ (R00994, EC 1.1.1.85). Catalysed by 3-isopropylmalate dehydrogenase: leuB (NQ519_00250).

[Reaction sequence 3 (genes listed for only part of it)]
1) 3-Methyl-2-oxobutanoic acid + Acetyl-CoA => alpha-Isopropylmalate. Reaction R01213.
2) alpha-Isopropylmalate => (2R,3S)-3-Isopropylmalate. alpha-Isopropylmalate <=> 2-Isopropylmaleate + H2O (R03968, EC 4.2.1.33). Catalysed by 3-isopropylmalate/(R)-2-methylmalate dehydratase large subunit: leuC; 3-isopropylmalate/(R)-2-methylmalate dehydratase small subunit: leuD. Then: (2R,3S)-3-Isopropylmalate <=> 2-Isopropylmaleate + H2O (R04001, EC 4.2.1.33). Catalysed by 3-isopropylmalate/(R)-2-methylmalate dehydratase large subunit: leuC; 3-isopropylmalate/(R)-2-methylmalate dehydratase small subunit: leuD.
3) (2R,3S)-3-Isopropylmalate => 4-Methyl-2-oxopentanoate. (2R,3S)-3-Isopropylmalate + NAD+ <=> (2S)-2-Isopropyl-3-oxosuccinate + NADH + H+ (R04426, EC 1.1.1.85). Catalysed by 3-isopropylmalate dehydrogenase: leuB. Then: 4-Methyl-2-oxopentanoate + CO2 <=> (2S)-2-Isopropyl-3-oxosuccinate (R01652). Non-enzymatic.

[Reaction sequence 4 (genes listed for only part of it)]
1) Pyruvate + Thiamin diphosphate => 2-(alpha-Hydroxyethyl)thiamine diphosphate. Pyruvate + Thiamin diphosphate <=> 2-(alpha-Hydroxyethyl)thiamine diphosphate + CO2 (R00014, EC 2.2.1.6). Catalysed by acetolactate synthase I/II/III large subunit: ilvB; acetolactate synthase I/III small subunit: ilvN.
2) 2-(alpha-Hydroxyethyl)thiamine diphosphate + Enzyme N6-(lipoyl)lysine => [Dihydrolipoyllysine-residue acetyltransferase] S-acetyldihydrolipoyllysine + Thiamin diphosphate. Reaction R03270.
3) [Dihydrolipoyllysine-residue acetyltransferase] S-acetyldihydrolipoyllysine => Acetyl-CoA + Enzyme N6-(dihydrolipoyl)lysine. Reaction R02569.
  Alternative to steps 1-3: Pyruvate => Acetyl-CoA. Pyruvate + CoA + NAD+ <=> Acetyl-CoA + CO2 + NADH + H+ (R00209, EC 1.2.1.104). Catalysed by dihydrolipoyl dehydrogenase: lpdA (NQ519_16115). Alternatively: 2 Reduced ferredoxin + Acetyl-CoA + CO2 + 2 H+ <=> 2 Oxidized ferredoxin + Pyruvate + CoA (R01196, EC 1.2.7.1, 1.2.7.11). Catalysed by 2-oxoglutarate/2-oxoacid ferredoxin oxidoreductase subunit alpha: NQ519_12275, NQ519_16035; 2-oxoglutarate/2-oxoacid ferredoxin oxidoreductase subunit beta: NQ519_12270, NQ519_16030; pyruvate-ferredoxin/flavodoxin oxidoreductase: nifJ (NQ519_11235). Alternatively: Pyruvate + CoA + Oxidized flavodoxin <=> Acetyl-CoA + CO2 + Reduced flavodoxin (R10866, EC 1.2.8.1). Catalysed by pyruvate-ferredoxin/flavodoxin oxidoreductase: nifJ.
4) Enzyme N6-(dihydrolipoyl)lysine => Enzyme N6-(lipoyl)lysine. Enzyme N6-(dihydrolipoyl)lysine + NAD+ <=> Enzyme N6-(lipoyl)lysine + NADH + H+ (R07618, EC 1.8.1.4). Catalysed by dihydrolipoyl dehydrogenase: lpdA.

[Reaction sequence 5 (genes listed for only part of it)]
1) L-Glutamate => N-Acetyl-L-glutamate. Reaction R00259.
2) N-Acetyl-L-glutamate => N-Acetyl-L-glutamate 5-phosphate. ATP + N-Acetyl-L-glutamate <=> ADP + N-Acetyl-L-glutamate 5-phosphate (R02649, EC 2.7.2.8). Catalysed by acetylglutamate kinase: argB (NQ519_05840).
3) N-Acetyl-L-glutamate 5-phosphate => N-Acetyl-L-glutamate 5-semialdehyde. N-Acetyl-L-glutamate 5-semialdehyde + Orthophosphate + NADP+ <=> N-Acetyl-L-glutamate 5-phosphate + NADPH + H+ (R03443, EC 1.2.1.38). Catalysed by N-acetyl-gamma-glutamyl-phosphate reductase: argC (NQ519_05825).
4) N-Acetyl-L-glutamate 5-semialdehyde => N-Acetylornithine. N-Acetylornithine + 2-Oxoglutarate <=> N-Acetyl-L-glutamate 5-semialdehyde + L-Glutamate (R02283, EC 2.6.1.11). Catalysed by acetylornithine/N-succinyldiaminopimelate aminotransferase: NQ519_05830.
5) N-Acetylornithine => L-Ornithine. N-Acetylornithine + H2O <=> Acetate + L-Ornithine (R00669, EC 3.5.1.16). Catalysed by acetylornithine deacetylase: NQ519_05845.

[Further reactions]
  Links 2-Oxoglutarate + L-Phenylalanine and L-Glutamate + Phenylpyruvate. L-Phenylalanine + 2-Oxoglutarate <=> Phenylpyruvate + L-Glutamate (R00694, EC 2.6.1.1). Catalysed by aspartate aminotransferase: NQ519_03655.
  Links 2-Oxoglutarate + L-Tyrosine and L-Glutamate + 3-(4-Hydroxyphenyl)pyruvate. L-Tyrosine + 2-Oxoglutarate <=> 3-(4-Hydroxyphenyl)pyruvate + L-Glutamate (R00734, EC 2.6.1.1). Catalysed by aspartate aminotransferase: NQ519_03655.
  2-Oxoglutarate => Succinyl-CoA. 2 Reduced ferredoxin + Succinyl-CoA + CO2 + 2 H+ <=> 2 Oxidized ferredoxin + 2-Oxoglutarate + CoA (R01197, EC 1.2.7.11, 1.2.7.3). Catalysed by 2-oxoglutarate/2-oxoacid ferredoxin oxidoreductase subunit alpha: NQ519_12275, NQ519_16035; 2-oxoglutarate/2-oxoacid ferredoxin oxidoreductase subunit beta: NQ519_12270, NQ519_16030.
  2-Oxoglutarate => Succinyl-CoA. 2-Oxoglutarate + CoA + NAD+ <=> Succinyl-CoA + CO2 + NADH + H+ (R08549, EC 1.2.1.105). Catalysed by dihydrolipoyl dehydrogenase: lpdA.
  2-Oxoadipate => Glutaryl-CoA. 2-Oxoadipate + CoA + NAD+ <=> Glutaryl-CoA + CO2 + NADH + H+ (R01933, EC 1.2.1.-). Catalysed by dihydrolipoyl dehydrogenase: lpdA.
  3-Methyl-2-oxobutanoic acid => 2-Methylpropanoyl-CoA. 3-Methyl-2-oxobutanoic acid + CoA + NAD+ <=> 2-Methylpropanoyl-CoA + CO2 + NADH + H+ (R01210, EC 1.2.1.25). Catalysed by dihydrolipoyl dehydrogenase: lpdA.
  2-Oxobutanoate <=> (S)-2-Aminobutanoate. (S)-2-Aminobutanoate + 2-Oxoglutarate <=> 2-Oxobutanoate + L-Glutamate (R10991, EC 2.6.1.42). Catalysed by branched-chain amino acid aminotransferase: NQ519_06915.
  (S)-3-Methyl-2-oxopentanoic acid => (S)-2-Methylbutanoyl-CoA. (S)-3-Methyl-2-oxopentanoic acid + CoA + NAD+ <=> (S)-2-Methylbutanoyl-CoA + CO2 + NADH + H+ (R03171, EC 1.2.1.25). Catalysed by dihydrolipoyl dehydrogenase: lpdA.
  Oxaloacetate <=> L-Aspartate. L-Aspartate + 2-Oxoglutarate <=> Oxaloacetate + L-Glutamate (R00355, EC 2.6.1.1). Catalysed by aspartate aminotransferase: NQ519_03655.
  alpha-Isopropylmalate => (2R,3S)-3-Isopropylmalate. (2R,3S)-3-Isopropylmalate <=> alpha-Isopropylmalate (R10170, EC 4.2.1.33). Catalysed by 3-isopropylmalate/(R)-2-methylmalate dehydratase large subunit: leuC; 3-isopropylmalate/(R)-2-methylmalate dehydratase small subunit: leuD.
  (2R,3S)-3-Isopropylmalate => 4-Methyl-2-oxopentanoate. (2R,3S)-3-Isopropylmalate + NAD+ <=> 4-Methyl-2-oxopentanoate + CO2 + NADH + H+ (R10052, EC 1.1.1.85). Catalysed by 3-isopropylmalate dehydrogenase: leuB.
  4-Methyl-2-oxopentanoate <=> L-Leucine. L-Leucine + 2-Oxoglutarate <=> 4-Methyl-2-oxopentanoate + L-Glutamate (R01090, EC 2.6.1.42). Catalysed by branched-chain amino acid aminotransferase: NQ519_06915.
  4-Methyl-2-oxopentanoate => 3-Methylbutanoyl-CoA. 4-Methyl-2-oxopentanoate + CoA + NAD+ <=> 3-Methylbutanoyl-CoA + CO2 + NADH + H+ (R01651, EC 1.2.1.25). Catalysed by dihydrolipoyl dehydrogenase: lpdA.
  2-(2'-Methylthio)ethylmalic acid <=> 3-(2'-Methylthio)ethylmalic acid (R08620, EC 4.2.1.170). Catalysed by 3-isopropylmalate/(R)-2-methylmalate dehydratase large subunit: leuC.
  Links 2-Oxo-5-methylthiopentanoic acid and Homomethionine. 2-Oxo-5-methylthiopentanoic acid + L-Amino acid <=> Homomethionine + 2-Oxo acid (R08622, EC 2.6.1.-). Catalysed by branched-chain amino acid aminotransferase: NQ519_06915.
  2-(3'-Methylthio)propylmalic acid <=> 3-(3'-Methylthio)propylmalic acid (R08624, EC 4.2.1.170). Catalysed by 3-isopropylmalate/(R)-2-methylmalate dehydratase large subunit: leuC.
  Links 2-Oxo-6-methylthiohexanoic acid and Dihomomethionine. 2-Oxo-6-methylthiohexanoic acid + L-Amino acid <=> Dihomomethionine + 2-Oxo acid (R08626, EC 2.6.1.-). Catalysed by branched-chain amino acid aminotransferase: NQ519_06915.
  2-(4'-Methylthio)butylmalic acid <=> 3-(4'-Methylthio)butylmalic acid (R08628, EC 4.2.1.170). Catalysed by 3-isopropylmalate/(R)-2-methylmalate dehydratase large subunit: leuC.
  2-(5'-Methylthio)pentylmalic acid <=> 3-(5'-Methylthio)pentylmalic acid (R08634, EC 4.2.1.170). Catalysed by 3-isopropylmalate/(R)-2-methylmalate dehydratase large subunit: leuC.
  2-(6'-Methylthio)hexylmalic acid <=> 3-(6'-Methylthio)hexylmalic acid (R08641, EC 4.2.1.170). Catalysed by 3-isopropylmalate/(R)-2-methylmalate dehydratase large subunit: leuC.
  2-(7'-Methylthio)heptylmalic acid <=> 3-(7'-Methylthio)heptylmalic acid (R08645, EC 4.2.1.170). Catalysed by 3-isopropylmalate/(R)-2-methylmalate dehydratase large subunit: leuC.

Name of this pathway: 2-Oxocarboxylic acid metabolism - Alistipes senegalensis
KEGG pathway asen01210
Class: Pathway map

[Modules complete in this genome]
  Valine/isoleucine biosynthesis, pyruvate => valine / 2-oxobutanoate => isoleucine (M00019)
  Isoleucine biosynthesis, pyruvate => 2-oxobutanoate (M00535)
  Leucine biosynthesis, 2-oxoisovalerate => 2-oxoisocaproate (M00432)
  Pyruvate oxidation, pyruvate => acetyl-CoA (M00307)
